Metabolic pathways - Shewanella mesophila (part 8 of 8)
KEGG pathway smes01100
Organism: Shewanella mesophila (Prokaryotes > Bacteria > other Gammaproteobacteria > Shewanella)
Genes are placed on KEGG's reference pathway by orthology. The organism may not use every step.
Only part of this genome's gene assignments is listed here.

Further reactions:
Cardiolipin <=> Phosphatidylglycerol. 2 Phosphatidylglycerol <=> Cardiolipin + Glycerol (R07390, EC 2.7.8.-). Catalysed by cardiolipin synthase A/B: cls (K0I73_09665).
D-Glucose 6-phosphate <=> D-Fructose 6-phosphate (R00771, EC 5.3.1.9). Catalysed by glucose-6-phosphate isomerase: pgi.
Lactosylceramide sulfate <=> Gangliotriaosylceramide-II3 sulfate. Gangliotriaosylceramide-II3 sulfate + H2O <=> Lactosylceramide sulfate + N-Acetyl-D-galactosamine (R12963, EC 3.2.1.52). Catalysed by hexosaminidase: K0I73_13630.
Glutathione <=> Cys-Gly. Glutathione + H2O <=> Cys-Gly + L-Glutamate (R00494, EC 3.4.19.13). Catalysed by gamma-glutamyltranspeptidase / glutathione hydrolase: ggt (K0I73_10300).
Cys-Gly <=> Glycine + L-Cysteine. Cys-Gly + H2O <=> L-Cysteine + Glycine (R00899, EC 3.4.11.1, 3.4.11.2, 3.4.11.23). Catalysed by leucyl aminopeptidase: K0I73_05185, K0I73_07870, pepA (K0I73_14485); aminopeptidase N: pepN (K0I73_08375), pepN (K0I73_14940); PepB aminopeptidase: pepB (K0I73_15810).
Glutathione <=> (5-L-Glutamyl)-L-amino acid. Glutathione + L-Amino acid <=> Cys-Gly + (5-L-Glutamyl)-L-amino acid (R01262, EC 2.3.2.2). Catalysed by gamma-glutamyltranspeptidase / glutathione hydrolase: ggt.
Glutathione <=> R-S-Glutathione. RX + Glutathione <=> Halide + R-S-Glutathione (R03522, EC 2.5.1.18). Catalysed by glutathione S-transferase: K0I73_00125, K0I73_04570.
R-S-Glutathione <=> R-S-Cysteinylglycine. R-S-Glutathione + H2O <=> R-S-Cysteinylglycine + L-Glutamate (R03916, EC 2.3.2.2). Catalysed by gamma-glutamyltranspeptidase / glutathione hydrolase: ggt.
R-S-Cysteinylglycine <=> S-Substituted L-cysteine. R-S-Cysteinylglycine + H2O <=> S-Substituted L-cysteine + Glycine (R04951, EC 3.4.11.1, 3.4.11.2, 3.4.11.23). Catalysed by leucyl aminopeptidase: K0I73_05185, K0I73_07870, pepA; aminopeptidase N: pepN; PepB aminopeptidase: pepB.
Glutathione disulfide <=> Glutathione. 2 Glutathione + NADP+ <=> Glutathione disulfide + NADPH + H+ (R00115, EC 1.8.1.7). Catalysed by glutathione reductase (NADPH): gorA (K0I73_18150).
Glutathione disulfide <=> Glutathione. Hydrogen peroxide + 2 Glutathione <=> Glutathione disulfide + 2 H2O (R00274, EC 1.11.1.9). Catalysed by glutathione peroxidase: K0I73_05690, K0I73_13490.
Glutathione disulfide <=> Glutathione. 2 Glutathione + ROOH <=> Glutathione disulfide + H2O + ROH (R12578, EC 1.11.1.27). Catalysed by glutaredoxin/glutathione-dependent peroxiredoxin: K0I73_17935.
Tetrathionate <=> Thiosulfate. Tetrathionate + 2 e- <=> 2 Thiosulfate (R10150). Catalysed by tetrathionate reductase subunit A: ttrA (K0I73_16370); tetrathionate reductase subunit B: K0I73_16375.
Nitroalkane <=> Nitrite. Ethylnitronate + Oxygen + Reduced FMN <=> Acetaldehyde + Nitrite + FMN + H2O (R00025, EC 1.13.12.16). Catalysed by nitronate monooxygenase: K0I73_07880.
Peptide <=> L-Proline. Peptide + H2O <=> L-Proline + Peptide (R00135, EC 3.4.11.5). Catalysed by proline iminopeptidase: K0I73_17400.
4-Hydroxy-2-oxoglutarate <=> Glyoxylate. 4-Hydroxy-2-oxoglutarate <=> Pyruvate + Glyoxylate (R00470, EC 4.1.3.42). Catalysed by 2-dehydro-3-deoxyphosphogluconate aldolase / (4S)-4-hydroxy-2-oxoglutarate aldolase: K0I73_08985.
L-Asparagine <=> L-Aspartate. L-Asparagine + H2O <=> L-Aspartate + Ammonia (R00485, EC 3.5.1.1). Catalysed by L-asparaginase: ansA (K0I73_09625); L-asparaginase / beta-aspartyl-peptidase: K0I73_10380.
L-Asparagine <=> L-Aspartate. ATP + L-Aspartate + L-Glutamine + H2O <=> AMP + Diphosphate + L-Asparagine + L-Glutamate (R00578, EC 6.3.5.4). Catalysed by asparagine synthase (glutamine-hydrolysing): asnB (K0I73_11645).
ITP <=> IDP. ITP + H2O <=> IDP + Orthophosphate (R00719, EC 3.6.1.73). Catalysed by inosine/xanthosine triphosphatase: yjjX (K0I73_15660).
ITP <=> IMP. ITP + H2O <=> IMP + Diphosphate (R00720, EC 3.6.1.66). Catalysed by XTP/dITP diphosphohydrolase: rdgB; nucleoside triphosphate diphosphatase: mazG.
ITP <=> IDP. ATP + IDP <=> ADP + ITP (R00722, EC 2.7.4.6). Catalysed by nucleoside-diphosphate kinase: ndk.
Ethanol <=> Acetaldehyde. Ethanol + NAD+ <=> Acetaldehyde + NADH + H+ (R00754, EC 1.1.1.1). Catalysed by S-(hydroxymethyl)glutathione dehydrogenase / alcohol dehydrogenase: K0I73_11470; acetaldehyde dehydrogenase / alcohol dehydrogenase: adhE; alcohol dehydrogenase: yiaY.
D-Ribose <=> D-Ribose 5-phosphate. ATP + D-Ribose <=> ADP + D-Ribose 5-phosphate (R01051, EC 2.7.1.15). Catalysed by ribokinase: rbsK (K0I73_15385).
ADP-ribose <=> D-Ribose 5-phosphate. ADP-ribose + H2O <=> AMP + D-Ribose 5-phosphate (R01054, EC 3.6.1.13, 3.6.1.-). Catalysed by ADP-ribose diphosphatase: nudF (K0I73_03000); ADP compounds hydrolase: nudE (K0I73_00545).
Butanal <=> Butanoyl-CoA. Butanal + CoA + NAD+ <=> Butanoyl-CoA + NADH + H+ (R01172, EC 1.2.1.10). Catalysed by acetaldehyde dehydrogenase / alcohol dehydrogenase: adhE.
O-Acetyl-L-homoserine <=> L-Homocysteine. O-Acetyl-L-homoserine + Hydrogen sulfide <=> L-Homocysteine + Acetate (R01287, EC 2.5.1.49). Catalysed by O-acetylhomoserine (thiol)-lyase: K0I73_05840.
Cob(I)alamin <=> Cobamide coenzyme. ATP + Cob(I)alamin <=> Triphosphate + Cobamide coenzyme (R01492, EC 2.5.1.17). Catalysed by cob(I)alamin adenosyltransferase: cobO.
Deoxycytidine <=> dCMP. dCMP + H2O <=> Deoxycytidine + Orthophosphate (R01664, EC 3.1.3.5, 3.1.3.89, 3.1.3.-). Catalysed by 5'-nucleotidase: K0I73_12860; 5'-nucleotidase: K0I73_11635; 5'/3'-nucleotidase: surE; 5'-deoxynucleotidase: yfbR; pyrimidine 5'-nucleotidase: yjjG; 5'-nucleotidase / UDP-sugar diphosphatase: ushA.
Pyridoxal <=> Pyridoxamine. Pyridoxamine + H2O + Oxygen <=> Pyridoxal + Ammonia + Hydrogen peroxide (R01710, EC 1.4.3.5). Catalysed by pyridoxamine 5'-phosphate oxidase: pdxH.
Pyridoxal <=> Pyridoxine. Pyridoxine + Oxygen <=> Pyridoxal + Hydrogen peroxide (R01711, EC 1.4.3.5). Catalysed by pyridoxamine 5'-phosphate oxidase: pdxH.
(R)-S-Lactoylglutathione <=> (R)-Lactate. (R)-S-Lactoylglutathione + H2O <=> Glutathione + (R)-Lactate (R01736, EC 3.1.2.6). Catalysed by hydroxyacylglutathione hydrolase: gloB (K0I73_10085), K0I73_10830.
2-Keto-D-gluconic acid <=> D-Gluconic acid. D-Gluconic acid + FAD <=> 2-Keto-D-gluconic acid + FADH2 (R01741, EC 1.1.99.3). Catalysed by gluconate 2-dehydrogenase gamma chain: K0I73_04505.
O-Acetyl-L-homoserine <=> L-Homoserine. Acetyl-CoA + L-Homoserine <=> CoA + O-Acetyl-L-homoserine (R01776, EC 2.3.1.31). Catalysed by homoserine O-succinyltransferase/O-acetyltransferase: metA.
D-Glucosamine <=> D-Glucosamine 6-phosphate. ATP + D-Glucosamine <=> ADP + D-Glucosamine 6-phosphate (R01961, EC 2.7.1.8). Catalysed by glucosamine kinase: K0I73_13625.
O-Acetyl-L-homoserine <=> L-Homocysteine. O-Acetyl-L-homoserine + Thiosulfate + Thioredoxin + H+ <=> L-Homocysteine + Sulfite + Thioredoxin disulfide + Acetate (R02026). Catalysed by cystathionine gamma-synthase: metB; O-acetylhomoserine (thiol)-lyase: K0I73_05840.
Mannitol <=> D-Mannitol 1-phosphate. D-Mannitol 1-phosphate + H2O <=> Mannitol + Orthophosphate (R02167, EC 3.1.3.22). Catalysed by mannitol-1-/sugar-/sorbitol-6-/2-deoxyglucose-6-phosphatase: hxpB (K0I73_02225).
Arachidonate <=> Phosphatidylcholine. Phosphatidylcholine + H2O <=> 1-Acyl-sn-glycero-3-phosphocholine + Arachidonate (R01317, EC 3.1.1.4). Catalysed by phospholipase A1/A2: K0I73_03635.
Nicotinamide-beta-riboside <=> Nicotinamide. Nicotinamide-beta-riboside + Orthophosphate <=> Nicotinamide + alpha-D-Ribose 1-phosphate (R02294, EC 2.4.2.1). Catalysed by purine-nucleoside phosphorylase: deoD.
Nicotinamide-beta-riboside <=> Nicotinamide D-ribonucleotide. Nicotinamide D-ribonucleotide + H2O <=> Nicotinamide-beta-riboside + Orthophosphate (R02323, EC 3.1.3.5). Catalysed by 5'-nucleotidase: K0I73_12860; 5'-nucleotidase: K0I73_11635; 5'/3'-nucleotidase: surE; 5'-nucleotidase / UDP-sugar diphosphatase: ushA.
Nicotinamide D-ribonucleotide <=> NAD+. NAD+ + H2O <=> AMP + Nicotinamide D-ribonucleotide (R00103, EC 3.6.1.9). Catalysed by nucleoside triphosphate diphosphatase: mazG.
Nicotinamide D-ribonucleotide <=> NAD+. ATP + Nicotinamide D-ribonucleotide <=> Diphosphate + NAD+ (R00137, EC 2.7.7.18). Catalysed by nicotinate-nucleotide adenylyltransferase: nadD.
Nicotinamide D-ribonucleotide <=> Nicotinate D-ribonucleotide. Nicotinamide D-ribonucleotide + H2O <=> Nicotinate D-ribonucleotide + Ammonia (R02322, EC 3.5.1.42). Catalysed by nicotinamide-nucleotide amidase: K0I73_00960.
Deoxycytidine <=> Deoxyuridine. Deoxycytidine + H2O <=> Deoxyuridine + Ammonia (R02485, EC 3.5.4.5). Catalysed by cytidine deaminase: cdd.
Deoxyuridine <=> dUMP. ATP + Deoxyuridine <=> ADP + dUMP (R02099, EC 2.7.1.21). Catalysed by thymidine kinase: K0I73_06430.
Deoxyuridine <=> dUMP. dUMP + H2O <=> Deoxyuridine + Orthophosphate (R02102, EC 3.1.3.5, 3.1.3.89, 3.1.3.-). Catalysed by 5'-nucleotidase: K0I73_12860; 5'-nucleotidase: K0I73_11635; 5'/3'-nucleotidase: surE; 5'-deoxynucleotidase: yfbR; pyrimidine 5'-nucleotidase: yjjG; 5'-nucleotidase / UDP-sugar diphosphatase: ushA.
Deoxyuridine <=> Uracil. Deoxyuridine + Orthophosphate <=> Uracil + 2-Deoxy-D-ribose 1-phosphate (R02484, EC 2.4.2.3, 2.4.2.4, 2.4.2.1). Catalysed by uridine phosphorylase: udp; thymidine phosphorylase: deoA; purine-nucleoside phosphorylase: deoD.
(R)-S-Lactoylglutathione <=> Methylglyoxal. (R)-S-Lactoylglutathione <=> Glutathione + Methylglyoxal (R02530, EC 4.4.1.5). Catalysed by lactoylglutathione lyase: gloA (K0I73_08805).
beta-D-Fructose 6-phosphate <=> alpha-D-Glucose 6-phosphate. alpha-D-Glucose 6-phosphate <=> beta-D-Fructose 6-phosphate (R02740, EC 5.3.1.9). Catalysed by glucose-6-phosphate isomerase: pgi.
2-Deoxy-D-ribose 1-phosphate <=> 2-Deoxy-D-ribose 5-phosphate (R02749, EC 5.4.2.7). Catalysed by phosphopentomutase: K0I73_05380.
2-Deoxy-D-ribose 5-phosphate <=> D-Glyceraldehyde 3-phosphate. 2-Deoxy-D-ribose 5-phosphate <=> D-Glyceraldehyde 3-phosphate + Acetaldehyde (R01066, EC 4.1.2.4). Catalysed by deoxyribose-phosphate aldolase: deoC (K0I73_05370), deoC (K0I73_18015).
2-Deoxy-D-ribose 5-phosphate <=> Deoxyribose. 2-Deoxy-D-ribose 5-phosphate + ADP <=> Deoxyribose + ATP (R02750, EC 2.7.1.15). Catalysed by ribokinase: rbsK.
3-Oxoacyl-[acyl-carrier protein] <=> (3R)-3-Hydroxyacyl-[acyl-carrier protein]. (3R)-3-Hydroxyacyl-[acyl-carrier protein] + NADP+ <=> 3-Oxoacyl-[acyl-carrier protein] + NADPH + H+ (R02767, EC 1.1.1.100). Catalysed by 3-oxoacyl-[acyl-carrier protein] reductase: K0I73_07840, fabG, K0I73_17300.
(3R)-3-Hydroxyacyl-[acyl-carrier protein] <=> trans-2,3-Dehydroacyl-[acyl-carrier protein]. (3R)-3-Hydroxyacyl-[acyl-carrier protein] <=> trans-2,3-Dehydroacyl-[acyl-carrier protein] + H2O (R10208, EC 4.2.1.59). Catalysed by 3-hydroxyacyl-[acyl-carrier protein] dehydratase / trans-2-decenoyl-[acyl-carrier protein] isomerase: fabA; 3-hydroxyacyl-[acyl-carrier-protein] dehydratase: fabZ.
UDP-N-acetylmuramoyl-L-alanine <=> UDP-N-acetylmuramoyl-L-alanyl-D-glutamate. ATP + UDP-N-acetylmuramoyl-L-alanine + D-Glutamate <=> ADP + Orthophosphate + UDP-N-acetylmuramoyl-L-alanyl-D-glutamate (R02783, EC 6.3.2.9). Catalysed by UDP-N-acetylmuramoylalanine--D-glutamate ligase: murD (K0I73_16830).
UDP-N-acetylmuramoyl-L-alanyl-gamma-D-glutamyl-L-lysine <=> UDPMurNAc(oyl-L-Ala-D-gamma-Glu-L-Lys-D-Ala-D-Ala). ATP + UDP-N-acetylmuramoyl-L-alanyl-gamma-D-glutamyl-L-lysine + D-Alanyl-D-alanine <=> ADP + Orthophosphate + UDPMurNAc(oyl-L-Ala-D-gamma-Glu-L-Lys-D-Ala-D-Ala) (R04573, EC 6.3.2.10). Catalysed by UDP-N-acetylmuramoyl-tripeptide--D-alanyl-D-alanine ligase: murF.
UDPMurNAc(oyl-L-Ala-D-gamma-Glu-L-Lys-D-Ala-D-Ala) <=> MurAc(oyl-L-Ala-D-gamma-Glu-L-Lys-D-Ala-D-Ala)-diphospho-undecaprenol. UDPMurNAc(oyl-L-Ala-D-gamma-Glu-L-Lys-D-Ala-D-Ala) + di-trans,poly-cis-Undecaprenyl phosphate <=> UMP + MurAc(oyl-L-Ala-D-gamma-Glu-L-Lys-D-Ala-D-Ala)-diphospho-undecaprenol (R05629, EC 2.7.8.13). Catalysed by phospho-N-acetylmuramoyl-pentapeptide-transferase: mraY.
MurAc(oyl-L-Ala-D-gamma-Glu-L-Lys-D-Ala-D-Ala)-diphospho-undecaprenol <=> Undecaprenyl-diphospho-N-acetylmuramoyl-(N-acetylglucosamine)-L-alanyl-gamma-D-glutamyl-L-lysyl-D-alanyl-D-alanine. MurAc(oyl-L-Ala-D-gamma-Glu-L-Lys-D-Ala-D-Ala)-diphospho-undecaprenol + UDP-N-acetyl-alpha-D-glucosamine <=> Undecaprenyl-diphospho-N-acetylmuramoyl-(N-acetylglucosamine)-L-alanyl-gamma-D-glutamyl-L-lysyl-D-alanyl-D-alanine + UDP (R05662, EC 2.4.1.227). Catalysed by UDP-N-acetylglucosamine--N-acetylmuramyl-(pentapeptide) pyrophosphoryl-undecaprenol N-acetylglucosamine transferase: murG.
XTP <=> Xanthosine 5'-phosphate. XTP + H2O <=> Xanthosine 5'-phosphate + Diphosphate (R02720, EC 3.6.1.66). Catalysed by XTP/dITP diphosphohydrolase: rdgB.
Pantetheine <=> Pantetheine 4'-phosphate. ATP + Pantetheine <=> ADP + Pantetheine 4'-phosphate (R02971, EC 2.7.1.33). Catalysed by type I pantothenate kinase: coaA.
Leukotriene B4 <=> Leukotriene A4. Leukotriene A4 + H2O <=> Leukotriene B4 (R03057, EC 3.3.2.6). Catalysed by leukotriene-A4 hydrolase: K0I73_05685.
UDP-N-acetylmuramoyl-L-alanine <=> UDP-N-acetylmuramate. ATP + UDP-N-acetylmuramate + L-Alanine <=> ADP + Orthophosphate + UDP-N-acetylmuramoyl-L-alanine (R03193, EC 6.3.2.8). Catalysed by UDP-N-acetylmuramate--alanine ligase: murC (K0I73_16815).
O-Acetyl-L-homoserine <=> L-Cystathionine. O-Acetyl-L-homoserine + L-Cysteine <=> L-Cystathionine + Acetate (R03217, EC 2.5.1.48). Catalysed by cystathionine gamma-synthase: metB.
2-Carboxy-2,5-dihydro-5-oxofuran-2-acetate <=> 2-Oxo-2,3-dihydrofuran-5-acetate. 2-Carboxy-2,5-dihydro-5-oxofuran-2-acetate <=> 2-Oxo-2,3-dihydrofuran-5-acetate + CO2 (R03470, EC 4.1.1.44). Catalysed by 4-carboxymuconolactone decarboxylase: K0I73_05740, K0I73_18155.
2',3'-Cyclic AMP <=> 3'-AMP. 2',3'-Cyclic AMP + H2O <=> 3'-AMP (R03537, EC 3.1.4.16). Catalysed by 2',3'-cyclic-nucleotide 2'-phosphodiesterase / 3'-nucleotidase: K0I73_10340.
3'-AMP <=> Adenosine. 3'-AMP + H2O <=> Adenosine + Orthophosphate (R01562, EC 3.1.3.6). Catalysed by 2',3'-cyclic-nucleotide 2'-phosphodiesterase / 3'-nucleotidase: K0I73_10340; 5'/3'-nucleotidase: surE.
2',3'-Cyclic UMP <=> 3'-UMP. 2',3'-Cyclic UMP + H2O <=> 3'-UMP (R03538, EC 3.1.4.16). Catalysed by 2',3'-cyclic-nucleotide 2'-phosphodiesterase / 3'-nucleotidase: K0I73_10340.
3'-UMP <=> Uridine. 3'-UMP + H2O <=> Uridine + Orthophosphate (R01877, EC 3.1.3.6). Catalysed by 2',3'-cyclic-nucleotide 2'-phosphodiesterase / 3'-nucleotidase: K0I73_10340; 5'/3'-nucleotidase: surE.
Carbamate <=> Carbamoyl phosphate. ATP + Carbamate <=> ADP + Carbamoyl phosphate (R01395, EC 6.3.5.5). Catalysed by carbamoyl-phosphate synthase large subunit: carB; carbamoyl-phosphate synthase small subunit: carA.
L-Selenocysteine <=> L-Alanine + Hydrogen selenide. L-Selenocysteine + Reduced acceptor <=> Hydrogen selenide + L-Alanine + Acceptor (R03599, EC 4.4.1.16). Catalysed by cysteine desulfurase / selenocysteine lyase: K0I73_15675.
Hydrogen selenide <=> Selenophosphoric acid. ATP + Hydrogen selenide + H2O <=> AMP + Selenophosphoric acid + Orthophosphate (R03595, EC 2.7.9.3). Catalysed by selenide, water dikinase: selD (K0I73_00575).
Linoleate <=> Phosphatidylcholine. Phosphatidylcholine + H2O <=> 1-Acyl-sn-glycero-3-phosphocholine + Linoleate (R07064, EC 3.1.1.4). Catalysed by phospholipase A1/A2: K0I73_03635.
Glutaminyl-tRNA <=> L-Glutamine. ATP + L-Glutamine + tRNA(Gln) <=> AMP + Diphosphate + Glutaminyl-tRNA (R03652, EC 6.1.1.18). Catalysed by glutaminyl-tRNA synthetase: glnS (K0I73_06730).
2',3'-Cyclic CMP <=> 3'-CMP. 2',3'-Cyclic CMP + H2O <=> 3'-CMP (R03929, EC 3.1.4.16). Catalysed by 2',3'-cyclic-nucleotide 2'-phosphodiesterase / 3'-nucleotidase: K0I73_10340.
3'-CMP <=> Cytidine. 3'-CMP + H2O <=> Cytidine + Orthophosphate (R02370, EC 3.1.3.6). Catalysed by 2',3'-cyclic-nucleotide 2'-phosphodiesterase / 3'-nucleotidase: K0I73_10340; 5'/3'-nucleotidase: surE.
3-Hydroxyisovaleryl-CoA <=> 3-Methylcrotonyl-CoA. 3-Hydroxyisovaleryl-CoA <=> 3-Methylcrotonyl-CoA + H2O (R04137, EC 4.2.1.17). Catalysed by 3-hydroxyacyl-CoA dehydrogenase / enoyl-CoA hydratase / 3-hydroxybutyryl-CoA epimerase: fadJ; 3-hydroxyacyl-CoA dehydrogenase / enoyl-CoA hydratase / 3-hydroxybutyryl-CoA epimerase / enoyl-CoA isomerase: fadB.
Globoside <=> alpha-D-Galactosyl-(1->4)-beta-D-galactosyl-(1->4)-beta-D-glucosyl-(1<->1)-ceramide. alpha-D-Galactosyl-(1->4)-beta-D-galactosyl-(1->4)-beta-D-glucosyl-(1<->1)-ceramide + N-Acetyl-D-galactosamine <=> Globoside + H2O (R04184, EC 3.2.1.52). Catalysed by hexosaminidase: K0I73_13630.
(2S,3S)-3-Hydroxy-2-methylbutanoyl-CoA <=> 2-Methylacetoacetyl-CoA. (2S,3S)-3-Hydroxy-2-methylbutanoyl-CoA + NAD+ <=> 2-Methylacetoacetyl-CoA + NADH + H+ (R04203, EC 1.1.1.35). Catalysed by 3-hydroxyacyl-CoA dehydrogenase / enoyl-CoA hydratase / 3-hydroxybutyryl-CoA epimerase: fadJ; 3-hydroxyacyl-CoA dehydrogenase / enoyl-CoA hydratase / 3-hydroxybutyryl-CoA epimerase / enoyl-CoA isomerase: fadB.
(2S,3S)-3-Hydroxy-2-methylbutanoyl-CoA <=> 2-Methylbut-2-enoyl-CoA. (2S,3S)-3-Hydroxy-2-methylbutanoyl-CoA <=> 2-Methylbut-2-enoyl-CoA + H2O (R04204, EC 4.2.1.17). Catalysed by 3-hydroxyacyl-CoA dehydrogenase / enoyl-CoA hydratase / 3-hydroxybutyryl-CoA epimerase: fadJ; 3-hydroxyacyl-CoA dehydrogenase / enoyl-CoA hydratase / 3-hydroxybutyryl-CoA epimerase / enoyl-CoA isomerase: fadB.
N-Acetyl-D-galactosaminyl-(N-acetylneuraminyl)-D-galactosyl-D-glucosylceramide <=> GM3. N-Acetyl-D-galactosaminyl-(N-acetylneuraminyl)-D-galactosyl-D-glucosylceramide + H2O <=> GM3 + N-Acetyl-D-galactosamine (R04586, EC 3.2.1.52). Catalysed by hexosaminidase: K0I73_13630.
L-Selenocysteine <=> L-Selenocystathionine. O-Phosphorylhomoserine + L-Selenocysteine <=> L-Selenocystathionine + Orthophosphate (R04944, EC 2.5.1.48). Catalysed by cystathionine gamma-synthase: metB.
L-Selenocystathionine <=> Selenohomocysteine. L-Selenocystathionine + H2O <=> Selenohomocysteine + Ammonia + Pyruvate (R04941, EC 4.4.1.13). Catalysed by cysteine-S-conjugate beta-lyase: K0I73_08305.
Selenohomocysteine <=> L-Selenomethionine. Selenohomocysteine + 5-Methyltetrahydropteroyltri-L-glutamate <=> L-Selenomethionine + Tetrahydropteroyltri-L-glutamate (R09365, EC 2.1.1.13, 2.1.1.14). Catalysed by 5-methyltetrahydrofolate--homocysteine methyltransferase: metH; 5-methyltetrahydropteroyltriglutamate--homocysteine methyltransferase: metE.
L-Selenomethionine <=> Methaneselenol. L-Selenomethionine + H2O <=> Methaneselenol + Ammonia + 2-Oxobutanoate (R04770, EC 4.4.1.11). Catalysed by methionine-gamma-lyase: K0I73_06870.
L-Selenomethionine <=> Selenomethionyl-tRNA(Met). ATP + L-Selenomethionine + tRNA(Met) <=> AMP + Diphosphate + Selenomethionyl-tRNA(Met) (R04773, EC 6.1.1.10). Catalysed by methionyl-tRNA synthetase: metG (K0I73_11320).
L-Selenocysteine <=> L-Selenocystathionine. O-Succinyl-L-homoserine + L-Selenocysteine <=> L-Selenocystathionine + Succinate (R04946, EC 2.5.1.48). Catalysed by cystathionine gamma-synthase: metB.
GA2 <=> Lactosylceramide. GA2 + H2O <=> Lactosylceramide + N-Acetyl-D-galactosamine (R03492, EC 3.2.1.52). Catalysed by hexosaminidase: K0I73_13630.
2',3'-Cyclic GMP <=> Guanosine 3'-phosphate. 2',3'-Cyclic GMP + H2O <=> Guanosine 3'-phosphate (R05135, EC 3.1.4.16). Catalysed by 2',3'-cyclic-nucleotide 2'-phosphodiesterase / 3'-nucleotidase: K0I73_10340.
Guanosine 3'-phosphate <=> Guanosine. Guanosine 3'-phosphate + H2O <=> Guanosine + Orthophosphate (R02148, EC 3.1.3.6). Catalysed by 2',3'-cyclic-nucleotide 2'-phosphodiesterase / 3'-nucleotidase: K0I73_10340; 5'/3'-nucleotidase: surE.
trans-3-Chloroallyl aldehyde <=> trans-3-Chloro-2-propene-1-ol. trans-3-Chloro-2-propene-1-ol + NAD+ <=> trans-3-Chloroallyl aldehyde + NADH + H+ (R05233, EC 1.1.1.1). Catalysed by S-(hydroxymethyl)glutathione dehydrogenase / alcohol dehydrogenase: K0I73_11470; acetaldehyde dehydrogenase / alcohol dehydrogenase: adhE; alcohol dehydrogenase: yiaY.
cis-3-Chloroallyl aldehyde <=> cis-3-Chloro-2-propene-1-ol. cis-3-Chloro-2-propene-1-ol + NAD+ <=> cis-3-Chloroallyl aldehyde + NADH + H+ (R05234, EC 1.1.1.1). Catalysed by S-(hydroxymethyl)glutathione dehydrogenase / alcohol dehydrogenase: K0I73_11470; acetaldehyde dehydrogenase / alcohol dehydrogenase: adhE; alcohol dehydrogenase: yiaY.
cis-2-Chloro-4-carboxymethylenebut-2-en-1,4-olide <=> 2-Chloromaleylacetate. cis-2-Chloro-4-carboxymethylenebut-2-en-1,4-olide + H2O <=> 2-Chloromaleylacetate (R05511, EC 3.1.1.45). Catalysed by carboxymethylenebutenolidase: K0I73_04305, K0I73_15155.
Reduced riboflavin <=> Riboflavin. Reduced riboflavin + NADP+ <=> Riboflavin + NADPH + H+ (R05707, EC 1.5.1.41). Catalysed by NAD(P)H-flavin reductase: fre.
L-Allothreonine <=> Glycine. L-Allothreonine <=> Glycine + Acetaldehyde (R06171, EC 4.1.2.48). Catalysed by threonine aldolase: ltaE.
1-(1-Alkenyl)-sn-glycero-3-phosphoethanolamine <=> O-1-Alk-1-enyl-2-acyl-sn-glycero-3-phosphoethanolamine. O-1-Alk-1-enyl-2-acyl-sn-glycero-3-phosphoethanolamine + H2O <=> 1-(1-Alkenyl)-sn-glycero-3-phosphoethanolamine + Carboxylate (R07379, EC 3.1.1.4). Catalysed by phospholipase A1/A2: K0I73_03635.
4-Fluoromuconolactone <=> 2-Maleylacetate. 4-Fluoromuconolactone + H2O <=> 2-Maleylacetate + Hydrofluoric acid (R08121, EC 3.1.1.45). Catalysed by carboxymethylenebutenolidase: K0I73_04305, K0I73_15155.
Reduced riboflavin <=> Riboflavin. Reduced riboflavin + NAD+ <=> Riboflavin + NADH + H+ (R09750, EC 1.5.1.41). Catalysed by NAD(P)H-flavin reductase: fre.
Linamarin <=> Acetone cyanohydrin. Linamarin + H2O <=> Acetone cyanohydrin + beta-D-Glucose (R10040, EC 3.2.1.21). Catalysed by beta-glucosidase: K0I73_12130, K0I73_12190; beta-glucosidase: K0I73_12140.
(S)-2-Aminobutanoate <=> 2-Oxobutanoate. (S)-2-Aminobutanoate + 2-Oxoglutarate <=> 2-Oxobutanoate + L-Glutamate (R10991, EC 2.6.1.42). Catalysed by branched-chain amino acid aminotransferase: K0I73_01295, K0I73_01345.
(S)-2-Aminobutanoate <=> gamma-L-Glutamyl-L-2-aminobutyrate. ATP + L-Glutamate + (S)-2-Aminobutanoate <=> ADP + Orthophosphate + gamma-L-Glutamyl-L-2-aminobutyrate (R10993, EC 6.3.2.2). Catalysed by glutamate---cysteine ligase: gshA.
gamma-L-Glutamyl-L-2-aminobutyrate <=> Ophthalmate. ATP + gamma-L-Glutamyl-L-2-aminobutyrate + Glycine <=> ADP + Orthophosphate + Ophthalmate (R10994, EC 6.3.2.3). Catalysed by glutathione synthase: gshB.
H. pylori KDO2-lipid IVA <=> Stearoyl-KDO2-lipid IVA. Octadecanoyl-[acyl-carrier protein] + H. pylori KDO2-lipid IVA <=> Stearoyl-KDO2-lipid IVA + Acyl-carrier protein (R12193, EC 2.3.1.-). Catalysed by Kdo2-lipid IVA lauroyltransferase/acyltransferase: lpxL.
Acyl-[acyl-carrier protein] <=> Acyl phosphate. Acyl-[acyl-carrier protein] + Orthophosphate <=> Acyl phosphate + Acyl-carrier protein (R12240, EC 2.3.1.274). Catalysed by phosphate acyltransferase: plsX (K0I73_11190).
Daidzin <=> Daidzein. Daidzin + H2O <=> Daidzein + beta-D-Glucose (R13051, EC 3.2.1.21). Catalysed by beta-glucosidase: K0I73_12130, K0I73_12190; beta-glucosidase: K0I73_12140.
Acyl-[acyl-carrier protein] + Malonyl-[acyl-carrier protein] <=> 3-Oxoacyl-[acyl-carrier protein] + CO2 + Acyl-carrier protein (R02768, EC 2.3.1.179, 2.3.1.41). Catalysed by 3-oxoacyl-[acyl-carrier-protein] synthase I: fabB, K0I73_17290; 3-oxoacyl-[acyl-carrier-protein] synthase II: fabF, K0I73_17305.

Other genes on the map:
ccoN (K0I73_09475): cytochrome-c oxidase, cbb3-type subunit I [K00404; EC 7.1.1.9]
ccoO (K0I73_09480): cytochrome-c oxidase, cbb3-type subunit II [K00405]
ccoP (K0I73_09490): cytochrome-c oxidase, cbb3-type subunit III [K00406]
K0I73_09485: cbb3-type cytochrome c oxidase subunit 3 [K00407]
petA (K0I73_03150): ubiquinol-cytochrome c reductase iron-sulfur subunit [K00411; EC 7.1.1.8]
K0I73_03155: cytochrome bc complex cytochrome b subunit [K00412]
K0I73_03160: cytochrome c1 [K00413]
cydX (K0I73_12760): cytochrome bd-I oxidase subunit CydX [K00424; EC 7.1.1.7]
K0I73_00580: fatty acid desaturase [K00507; EC 1.14.19.1]
atpB (K0I73_18965): F-type H+-transporting ATPase subunit a [K02108]
atpF (K0I73_18955): F-type H+-transporting ATPase subunit b [K02109]
atpE (K0I73_18960): F-type H+-transporting ATPase subunit c [K02110]
atpA (K0I73_18945): F0F1 ATP synthase subunit alpha [K02111; EC 7.1.2.2, 7.2.2.1]
atpD (K0I73_18935): F0F1 ATP synthase subunit beta [K02112; EC 7.1.2.2, 7.2.2.1]
atpH (K0I73_18950): F-type H+-transporting ATPase subunit delta [K02113]
atpC (K0I73_18930): F-type H+-transporting ATPase subunit epsilon [K02114]
atpG (K0I73_18940): F-type H+-transporting ATPase subunit gamma [K02115]
ctaD (K0I73_00520): cytochrome c oxidase subunit I [K02274; EC 7.1.1.9]
coxB (K0I73_00525): cytochrome c oxidase subunit II [K02275; EC 7.1.1.9]
K0I73_00510: cytochrome c oxidase subunit 3 [K02276; EC 7.1.1.9]
nagB (K0I73_15025): glucosamine-6-phosphate deaminase [K02564; EC 3.5.99.6]
torC (K0I73_04740): pentaheme c-type cytochrome TorC [K03532]
torD (K0I73_04730): molecular chaperone TorD [K03533]
K0I73_16850: peptidoglycan glycosyltransferase FtsI [K03587; EC 3.4.16.4]
K0I73_10495: NAD(P)/FAD-dependent oxidoreductase [K03885; EC 1.6.5.9]
mrcB (K0I73_15790): penicillin-binding protein 1B [K05365; EC 2.4.99.28, 3.4.16.4]
K0I73_01000: PBP1A family penicillin-binding protein [K05366; EC 2.4.99.28, 3.4.16.4]
mrdA (K0I73_04790): penicillin-binding protein 2 [K05515; EC 3.4.16.4]
K0I73_04770: serine hydrolase [K07258; EC 3.4.16.4]
dacB (K0I73_09255): D-alanyl-D-alanine carboxypeptidase/D-alanyl-D-alanine-endopeptidase [K07259; EC 3.4.16.4, 3.4.21.-]

Modules complete in this genome:
Valine/isoleucine biosynthesis, pyruvate => valine / 2-oxobutanoate => isoleucine (M00019)
Serine biosynthesis, glycerate-3P => serine (M00020)
Cysteine biosynthesis, serine => cysteine (M00021)
Shikimate pathway, phosphoenolpyruvate + erythrose-4P => chorismate (M00022)
Tryptophan biosynthesis, chorismate => tryptophan (M00023)
Phenylalanine biosynthesis, chorismate => phenylpyruvate => phenylalanine (M00024)
Tyrosine biosynthesis, chorismate => HPP => tyrosine (M00025)
Riboflavin biosynthesis, plants and bacteria, GTP => riboflavin/FMN/FAD (M00125)
Tetrahydrofolate biosynthesis, GTP => THF (M00126)
Histidine biosynthesis, PRPP => histidine (M00026)
Thiamine biosynthesis, prokaryotes, AIR (+ DXP/tyrosine) => TMP/TPP (M00127)
De novo purine biosynthesis, PRPP + glutamine => IMP (M00048)
Adenine ribonucleotide biosynthesis, IMP => ADP,ATP (M00049)
Guanine ribonucleotide biosynthesis, IMP => GDP,GTP (M00050)
De novo pyrimidine biosynthesis, glutamine (+ PRPP) => UMP (M00051)
Pyrimidine ribonucleotide biosynthesis, UMP => UDP/UTP,CDP/CTP (M00052)
Cytochrome c oxidase, cbb3-type (M00156)
Deoxyribonucleotide biosynthesis, ADP/GDP/CDP/UDP => dATP/dGTP/dCTP/dUTP (M00053)
Leucine degradation, leucine => acetoacetate + acetyl-CoA (M00036)
beta-Oxidation, acyl-CoA synthesis (M00086)
Polyamine biosynthesis, arginine => agmatine => putrescine => spermidine (M00133)
KDO2-lipid A biosynthesis, Raetz pathway, LpxL-LpxM type (M00060)
CMP-KDO biosynthesis, ribulose-5P => CMP-KDO (M00063)
C1-unit interconversion, prokaryotes (M00140)
Cytochrome bd ubiquinol oxidase (M00153)
Tyrosine degradation, tyrosine => homogentisate (M00044)
Histidine degradation, histidine => N-formiminoglutamate => glutamate (M00045)
Succinate dehydrogenase, prokaryotes (M00149)
Citrate cycle, first carbon oxidation, oxaloacetate => 2-oxoglutarate (M00010)
Citrate cycle, second carbon oxidation, 2-oxoglutarate => oxaloacetate (M00011)
Glyoxylate cycle (M00012)
Glycolysis, core module involving three-carbon compounds (M00002)
Gluconeogenesis, oxaloacetate => fructose-6P (M00003)
Pentose phosphate pathway (Pentose phosphate cycle) (M00004)
PRPP biosynthesis, ribose-5P => PRPP (M00005)
Pentose phosphate pathway, oxidative phase, glucose-6P => ribulose-5P (M00006)
NAD biosynthesis, aspartate => quinolinate => NAD (M00115)
Menaquinone biosynthesis, chorismate (+ polyprenyl-PP) => menaquinol (M00116)
Ubiquinone biosynthesis, prokaryotes, chorismate (+ polyprenyl-PP) => ubiquinol (M00117)
Glutathione biosynthesis, glutamate => glutathione (M00118)
Pentose phosphate pathway, non-oxidative phase, fructose-6P => ribose-5P (M00007)
Entner-Doudoroff pathway, glucose-6P => glyceraldehyde-3P + pyruvate (M00008)
Citrate cycle (TCA cycle, Krebs cycle) (M00009)
Proline biosynthesis, glutamate => proline (M00015)
Lysine biosynthesis, succinyl-DAP pathway, aspartate => lysine (M00016)
Methionine biosynthesis, aspartate => homoserine => methionine (M00017)
Threonine biosynthesis, aspartate => homoserine => threonine (M00018)
Coenzyme A biosynthesis, pantothenate => CoA (M00120)
Heme biosynthesis, plants and bacteria, glutamate => heme (M00121)
Cobalamin biosynthesis, cobyrinate a,c-diamide => cobalamin (M00122)
Biotin biosynthesis, pimeloyl-ACP/CoA => biotin (M00123)
Pyridoxal phosphate biosynthesis, erythrose-4P => pyridoxal-P (M00124)
Assimilatory sulfate reduction, sulfate => H2S (M00176)
Cytochrome bc1 complex respiratory unit (M00151)
Cytochrome c oxidase, prokaryotes (M00155)
Glycine cleavage system (M00621)
Dissimilatory nitrate reduction, nitrate => ammonia (M00530)
Isoleucine biosynthesis, threonine => 2-oxobutanoate => isoleucine (M00570)
F-type ATPase, prokaryotes and chloroplasts (M00157)
Phosphate acetyltransferase-acetate kinase pathway, acetyl-CoA => acetate (M00579)
Leucine biosynthesis, 2-oxoisovalerate => 2-oxoisocaproate (M00432)
Fatty acid biosynthesis, elongation (M00083)
CAM (Crassulacean acid metabolism), dark (M00168)
Pyruvate oxidation, pyruvate => acetyl-CoA (M00307)
beta-Oxidation (M00087)
Phosphatidylethanolamine (PE) biosynthesis, PA => PS => PE (M00093)
Arginine biosynthesis, ornithine => arginine (M00844)
Siroheme biosynthesis, glutamyl-tRNA => siroheme (M00846)
Glycogen degradation, glycogen => glucose-6P (M00855)
dTDP-L-Rha biosynthesis, Glc-1P => dTDP-L-Rha (M00793)
Glycogen biosynthesis, glucose-1P => glycogen/starch (M00854)
Lipoic acid biosynthesis, plants and bacteria, octanoyl-ACP => dihydrolipoyl-E2/H (M00881)
Molybdenum cofactor biosynthesis, GTP => molybdenum cofactor (M00880)
Pyrimidine deoxyribonucleotide biosynthesis, UDP => dTTP (M00938)
Proline degradation, proline => glutamate (M00970)
UDP-GlcNAc biosynthesis, prokaryotes, Fru-6P => UDP-GlcNAc (M00909)
UDP-MurNAc biosynthesis, Fru-6P => UDP-MurNAc (M00995)
UDP-MurNAc biosynthesis, anhMurNAc => UDP-MurNAc (M00996)
Methylcitrate cycle (M00982)

Related pathways:
Glycolysis / Gluconeogenesis; Citrate cycle (TCA cycle); Pentose phosphate pathway; Pentose and glucuronate interconversions; Fructose and mannose metabolism; Galactose metabolism; Fatty acid biosynthesis; Fatty acid degradation; Ubiquinone and other terpenoid-quinone biosynthesis; Oxidative phosphorylation; Arginine biosynthesis; Purine metabolism; Pyrimidine metabolism; Alanine, aspartate and glutamate metabolism; Glycine, serine and threonine metabolism; Monobactam biosynthesis; Cysteine and methionine metabolism; Valine, leucine and isoleucine degradation; Valine, leucine and isoleucine biosynthesis; Lysine biosynthesis; Lysine degradation; Arginine and proline metabolism; Carbapenem biosynthesis; Histidine metabolism; Tyrosine metabolism; Phenylalanine metabolism; Chlorocyclohexane and chlorobenzene degradation; Benzoate degradation; Fluorobenzoate degradation; Tryptophan metabolism; Phenylalanine, tyrosine and tryptophan biosynthesis; Novobiocin biosynthesis; beta-Alanine metabolism; Taurine and hypotaurine metabolism; Selenocompound metabolism; Cyanoamino acid metabolism; D-Amino acid metabolism; Glutathione metabolism; Starch and sucrose metabolism; Other glycan degradation; Amino sugar and nucleotide sugar metabolism; Streptomycin biosynthesis; Polyketide sugar unit biosynthesis; Acarbose and validamycin biosynthesis; Lipopolysaccharide biosynthesis; O-Antigen nucleotide sugar biosynthesis; O-Antigen repeat unit biosynthesis; Exopolysaccharide biosynthesis; Peptidoglycan biosynthesis; Teichoic acid biosynthesis; Glycerolipid metabolism; Inositol phosphate metabolism; Glycerophospholipid metabolism; Ether lipid metabolism; Arachidonic acid metabolism; alpha-Linolenic acid metabolism; Sphingolipid metabolism; Pyruvate metabolism; Toluene degradation; Chloroalkane and chloroalkene degradation; Naphthalene degradation; Aminobenzoate degradation; Glyoxylate and dicarboxylate metabolism; Nitrotoluene degradation; Propanoate metabolism; Styrene degradation; Butanoate metabolism; C5-Branched dibasic acid metabolism; One carbon pool by folate; Methane metabolism; Thiamine metabolism; Riboflavin metabolism; Vitamin B6 metabolism; Nicotinate and nicotinamide metabolism; Pantothenate and CoA biosynthesis; Biotin metabolism; Lipoic acid metabolism; Folate biosynthesis; Porphyrin metabolism; Terpenoid backbone biosynthesis; Pinene, camphor and geraniol degradation; Nitrogen metabolism; Sulfur metabolism; Caprolactam degradation; Degradation of flavonoids; Biosynthesis of various plant secondary metabolites; Biosynthesis of unsaturated fatty acids
